Valine, leucine and isoleucine biosynthesis in an organism or community that the file does not name
Subsystem of MEint3163 (celawson87/reverseEcology), a genome-scale metabolic model of an organism or community that the file does not name. It holds 6 reactions and 4 genes.
The model file names no subsystems; reactions are grouped by the subsystem or pathway that their identifiers have in BiGG, VMH, KEGG or MetaCyc, so a group may be only a fragment of its pathway.

- NAD + 3-Isopropylmalate <=> NADH + H+ + 2-isopropyl-3-oxosuccinate in the cytosol. 3-Isopropylmalate:NAD+ oxidoreductase (EC 1.1.1.85), encoded by MEint3163_CDS_3183.
- NADP + 2,3-Dihydroxy-3-methylvalerate <=> NADPH + H+ + (R)-3-Hydroxy-3-methyl-2-oxopentanoate in the cytosol. 2 3 Dihydroxy 3 methylpentanoate NADP oxidoreductase (EC 1.1.1.86), encoded by MEint3163_CDS_3053.
- 2-Aceto-2-hydroxybutanoate <=> (R)-3-Hydroxy-3-methyl-2-oxopentanoate in the cytosol. (S)-2-Aceto-2-hydroxybutanoate:NADP+ oxidoreductase (isomerizing) (EC 1.1.1.86, 5.4.99.3), encoded by MEint3163_CDS_3053.
- 2-Isopropylmalate <=> H2O + 2-Isopropylmaleate in the cytosol. 2-Isopropylmalate hydro-lyase (EC 4.2.1.33), encoded by MEint3163_CDS_3528 or MEint3163_CDS_3527.
- 3-Isopropylmalate <=> H2O + 2-Isopropylmaleate in the cytosol. 3-Isopropylmalate hydro-lyase (EC 4.2.1.33), encoded by MEint3163_CDS_3527 and MEint3163_CDS_3528.
- NADP + 2,3-Dihydroxy-isovalerate <=> NADPH + H+ + 2-Oxo-3-hydroxyisovalerate in the cytosol. 2 3 Dihydroxy 3 methylbutanoate NADP oxidoreductase (EC 1.1.1.86), encoded by MEint3163_CDS_3053.